GCA_000828055.2 (dienerlab/2026_strain_course): MUC-GLYCAN DEG
Organism: an organism or community that the file does not name
53 reactions and 13 genes.

reaction | equation | compartment | EC | gene rule | PMID
rxn00016_c0: chitobiose N-acetylglucosaminohydrolase | H2O + Chitobiose -> 2 N-Acetyl-D-glucosamine | cytosol | 3.2.1.52 | CP010523_2_3272 | -
rxn00819_c0: Galactosylglycerol galactohydrolase | H2O + Galactosylglycerol -> Glycerol + Galactose | cytosol | 3.2.1.22 | CP010523_2_4732 or CP010523_2_5008 | -
rxn00890_c0: 3-O-alpha-D-Galactosyl-1D-myo-inositol galactohydrolase | H2O + Galactinol -> Galactose + L-Inositol | cytosol | 3.2.1.22 | CP010523_2_4732 or CP010523_2_5008 | -
rxn00977_c0: Epimelibiose galactohydrolase | H2O + Epimelibiose -> Galactose + D-Mannose | cytosol | 3.2.1.22 | CP010523_2_4732 or CP010523_2_5008 | -
rxn01228_c0: glycosyl hydrolase family 35 protein | H2O + Lactose-6-phosphate -> Phosphate + LACT | cytosol | 3.2.1.23 | CP010523_2_1027 or CP010523_2_1044 or CP010523_2_1290 or CP010523_2_1553 or CP010523_2_2258 or CP010523_2_2446 or CP010523_2_2631 or CP010523_2_3951 or CP010523_2_4633 or CP010523_2_776 | -
rxn00816_c0: Lactose galactohydrolase | H2O + LACT -> D-Glucose + Galactose | cytosol | 3.2.1.108 | CP010523_2_1027 or CP010523_2_1044 or CP010523_2_1290 or CP010523_2_1553 or CP010523_2_2258 or CP010523_2_2446 or CP010523_2_2631 or CP010523_2_3951 or CP010523_2_4633 or CP010523_2_776 | -
rxn15230_c0: Lactose galactohydrolase | H2O + LACT -> Galactose + ALPHA-D-GLUCOSE | cytosol | 3.2.1.108 | CP010523_2_1027 or CP010523_2_1044 or CP010523_2_1290 or CP010523_2_1553 or CP010523_2_2258 or CP010523_2_2446 or CP010523_2_2631 or CP010523_2_3951 or CP010523_2_4633 or CP010523_2_776 | -
rxn02093_c0: Melibiitol galactohydrolase | H2O + Melibiitol -> Galactose + Sorbitol | cytosol | 3.2.1.22 | CP010523_2_4732 or CP010523_2_5008 | -
rxn02492_c0: D-Galactosyl-D-galactosyl-D-glucosyl-N-acylsphingosine | H2O + D-Galactosyl-D-galactosyl-D-glucosyl-N-acylsphingosine -> Galactose + LacCer | cytosol | 3.2.1.22 | CP010523_2_4732 or CP010523_2_5008 | -
rxn02409_c0: beta-D-Galactosyl-1,4-beta-D-glucosylceramide galactohydrolase | H2O + LacCer -> beta D-Galactose + Glucocerebroside | cytosol | 3.2.1.23 | CP010523_2_1027 or CP010523_2_1044 or CP010523_2_1290 or CP010523_2_1553 or CP010523_2_2258 or CP010523_2_2446 or CP010523_2_2631 or CP010523_2_3951 or CP010523_2_4633 or CP010523_2_776 | -
rxn11567_c0: beta-D-Galactosyl-1,4-beta-D-glucosylceramide galactohydrolase | H2O + LacCer -> Galactose + Glucocerebroside | cytosol | 3.2.1.23 | CP010523_2_1027 or CP010523_2_1044 or CP010523_2_1290 or CP010523_2_1553 or CP010523_2_2258 or CP010523_2_2446 or CP010523_2_2631 or CP010523_2_3951 or CP010523_2_4633 or CP010523_2_776 | -
rxn15402_c0: R06099 | H2O + LacCer -> Glucocerebroside + alpha-D-Galactose | cytosol | 3.2.1.23 | CP010523_2_1027 or CP010523_2_1044 or CP010523_2_1290 or CP010523_2_1553 or CP010523_2_2258 or CP010523_2_2446 or CP010523_2_2631 or CP010523_2_3951 or CP010523_2_4633 or CP010523_2_776 | -
rxn02596_c0: a-galactosidase (stachyose) | H2O + Stachyose -> Galactose + Melitose | cytosol | 3.2.1.22 | CP010523_2_4732 or CP010523_2_5008 | -
rxn00818_c0: Raffinose galactohydrolase | H2O + Melitose -> Sucrose + Galactose | cytosol | 3.2.1.22 | CP010523_2_4732 or CP010523_2_5008 | -
rxn15140_c0: Raffinose galactohydrolase | H2O + Melitose -> Sucrose + beta D-Galactose | cytosol | 3.2.1.22 | CP010523_2_4732 or CP010523_2_5008 | -
rxn15141_c0: Raffinose galactohydrolase | H2O + Melitose -> Sucrose + alpha-D-Galactose | cytosol | 3.2.1.22 | CP010523_2_4732 or CP010523_2_5008 | -
rxn02822_c0: alpha-galactosidase, putative / melibiase, putative / alpha-D-galactoside galactohydrolase, putative | H2O + Digalactosylceramide <-> Galactose + Cerebroside | cytosol | 3.2.1.22 | CP010523_2_4732 or CP010523_2_5008 | -
rxn06701_c0: alpha-galactosidase, putative / melibiase, putative / alpha-D-galactoside galactohydrolase, putative | H2O + DGDG <-> Galactose + MGDG | cytosol | 3.2.1.22 | CP010523_2_4732 or CP010523_2_5008 | -
rxn06751_c0: glycosyl hydrolase family 35 protein | H2O + GM1 <-> Galactose + GM2 | cytosol | 3.2.1.23 | CP010523_2_1027 or CP010523_2_1044 or CP010523_2_1290 or CP010523_2_1553 or CP010523_2_2258 or CP010523_2_2446 or CP010523_2_2631 or CP010523_2_3951 or CP010523_2_4633 or CP010523_2_776 | -
rxn06737_c0: N-Acetyl-D-galactosaminyl-(N-acetylneuraminyl)-D-galactosyl-D- glucosylceramide N-acetylhexosaminohydrolase | H2O + GM2 -> N-Acetyl-D-chondrosamine + GM3 | cytosol | 3.2.1.52 | CP010523_2_3272 | -
rxn15478_c0: N-Acetyl-D-galactosaminyl-(N-acetylneuraminyl)-D-galactosyl-D- glucosylceramide N-acetylhexosaminohydrolase | H2O + GM2 -> GM3 + N-Acetyl-beta-D-galactosamine | cytosol | 3.2.1.52 | CP010523_2_3272 | -
rxn02922_c0: Trihexosylceramide N-acetylhexosaminohydrolase | H2O + Globoside -> N-Acetyl-D-chondrosamine + Trihexosylceramide | cytosol | 3.2.1.52 | CP010523_2_3272 | -
rxn03273_c0: 3-Ketolactose galactohydrolase | H2O + 3-Ketolactose -> beta-D-Glucose + 3-Keto-beta-D-galactose | cytosol | 3.2.1.23 | CP010523_2_1027 or CP010523_2_1044 or CP010523_2_1290 or CP010523_2_1553 or CP010523_2_2258 or CP010523_2_2446 or CP010523_2_2631 or CP010523_2_3951 or CP010523_2_4633 or CP010523_2_776 | -
rxn03462_c0: Gal-beta1->3GalNAc-beta1->4Gal-beta1->4Glc-beta1->1'Cer galactohydrolase | H2O + GA1 -> Galactose + GA2 | cytosol | 3.2.1.23 | CP010523_2_1027 or CP010523_2_1044 or CP010523_2_1290 or CP010523_2_1553 or CP010523_2_2258 or CP010523_2_2446 or CP010523_2_2631 or CP010523_2_3951 or CP010523_2_4633 or CP010523_2_776 | -
rxn02495_c0: beta-D-Galactosyl-1,4-beta-D-glucosylceramide N-acetylhexosaminohydrolase | H2O + GA2 -> LacCer + N-Acetyl-D-chondrosamine | cytosol | 3.2.1.52 | CP010523_2_3272 | -
rxn15406_c0: beta-D-Galactosyl-1,4-beta-D-glucosylceramide N-acetylhexosaminohydrolase | H2O + GA2 -> LacCer + N-Acetyl-beta-D-galactosamine | cytosol | 3.2.1.52 | CP010523_2_3272 | -
rxn03838_c0: rxn03838 | H2O + Manninotriose -> Galactose + Melibiose | cytosol | 3.2.1.22 | CP010523_2_4732 or CP010523_2_5008 | -
rxn00817_c0: melibiose galactohydrolase | H2O + Melibiose -> D-Glucose + Galactose | cytosol | 3.2.1.22 | CP010523_2_4732 or CP010523_2_5008 | -
rxn15138_c0: alpha-D-galactosidase | H2O + Melibiose -> beta-D-Glucose + alpha-D-Galactose | cytosol | 3.2.1.22 | CP010523_2_4732 or CP010523_2_5008 | -
rxn15139_c0: melibiose galactohydrolase | H2O + Melibiose -> ALPHA-D-GLUCOSE + alpha-D-Galactose | cytosol | 3.2.1.22 | CP010523_2_4732 or CP010523_2_5008 | -
rxn11587_c0: Digalactosylceramide galactohydrolase | H2O + Digalactosylceramide -> Galactose + Cerebroside | cytosol | 3.2.1.22 | CP010523_2_4732 or CP010523_2_5008 | -
rxn11609_c0: Digalactosyl-diacylglycerol galactohydrolase | H2O + DGDG -> Galactose + MGDG | cytosol | 3.2.1.22 | CP010523_2_4732 or CP010523_2_5008 | -
rxn11612_c0: D-Galactosyl-N-acetyl-D-galactosaminyl-(N-acetylneuraminyl)-D- galactosyl-D-glucosylceramide galactohydrolase | H2O + GM1 -> Galactose + GM2 | cytosol | 3.2.1.23 | CP010523_2_1027 or CP010523_2_1044 or CP010523_2_1290 or CP010523_2_1553 or CP010523_2_2258 or CP010523_2_2446 or CP010523_2_2631 or CP010523_2_3951 or CP010523_2_4633 or CP010523_2_776 | -
rxn15005_c0: chitobiose N-acetylglucosaminohydrolase | H2O + Chitobiose -> 2 N-Acetyl-beta-D-glucosamine | cytosol | 3.2.1.52 | CP010523_2_3272 | -
rxn15142_c0: Galactosylglycerol galactohydrolase | H2O + Galactosylglycerol -> Glycerol + beta D-Galactose | cytosol | 3.2.1.22 | CP010523_2_4732 or CP010523_2_5008 | -
rxn15143_c0: Galactosylglycerol galactohydrolase | H2O + Galactosylglycerol -> Glycerol + alpha-D-Galactose | cytosol | 3.2.1.22 | CP010523_2_4732 or CP010523_2_5008 | -
rxn15152_c0: 1-alpha-D-Galactosyl-myo-inositol galactohydrolase | H2O + Galactinol -> L-Inositol + beta D-Galactose | cytosol | 3.2.1.22 | CP010523_2_4732 or CP010523_2_5008 | -
rxn15153_c0: 1-alpha-D-Galactosyl-myo-inositol galactohydrolase | H2O + Galactinol -> L-Inositol + alpha-D-Galactose | cytosol | 3.2.1.22 | CP010523_2_4732 or CP010523_2_5008 | -
rxn15179_c0: Epimelibiose galactohydrolase | H2O + Epimelibiose -> alpha-D-Galactose + ALPHA-D-MANNOSE | cytosol | 3.2.1.22 | CP010523_2_4732 or CP010523_2_5008 | -
rxn15379_c0: Melibiitol galactohydrolase | H2O + Melibiitol -> Sorbitol + beta D-Galactose | cytosol | 3.2.1.22 | CP010523_2_4732 or CP010523_2_5008 | -
rxn15380_c0: Melibiitol galactohydrolase | H2O + Melibiitol -> Sorbitol + alpha-D-Galactose | cytosol | 3.2.1.22 | CP010523_2_4732 or CP010523_2_5008 | -
rxn15417_c0: R03634 | H2O + Stachyose -> Melitose + beta D-Galactose | cytosol | 3.2.1.22 | CP010523_2_4732 or CP010523_2_5008 | -
rxn15418_c0: R03634 | H2O + Stachyose -> Melitose + alpha-D-Galactose | cytosol | 3.2.1.22 | CP010523_2_4732 or CP010523_2_5008 | -
rxn15444_c0: Digalactosylceramide galactohydrolase | H2O + Digalactosylceramide -> beta D-Galactose + Cerebroside | cytosol | 3.2.1.22 | CP010523_2_4732 or CP010523_2_5008 | -
rxn15445_c0: Digalactosylceramide galactohydrolase | H2O + Digalactosylceramide -> Cerebroside + alpha-D-Galactose | cytosol | 3.2.1.22 | CP010523_2_4732 or CP010523_2_5008 | -
rxn15451_c0: Trihexosylceramide N-acetylhexosaminohydrolase | H2O + Globoside -> Trihexosylceramide + N-Acetyl-beta-D-galactosamine | cytosol | 3.2.1.52 | CP010523_2_3272 | -
rxn15468_c0: Digalactosyl-diacylglycerol galactohydrolase | H2O + 2,3-Di-O-acyl-1-O-(6-O-alpha-D-galactosyl-beta-D-galactosyl)-D- glycerol -> beta D-Galactose + MGDG | cytosol | 3.2.1.22 | CP010523_2_4732 or CP010523_2_5008 | -
rxn15469_c0: Digalactosyl-diacylglycerol galactohydrolase | H2O + 2,3-Di-O-acyl-1-O-(6-O-alpha-D-galactosyl-beta-D-galactosyl)-D- glycerol -> MGDG + alpha-D-Galactose | cytosol | 3.2.1.22 | CP010523_2_4732 or CP010523_2_5008 | -
rxn15483_c0: D-Galactosyl-N-acetyl-D-galactosaminyl-(N-acetylneuraminyl)-D- galactosyl-D-glucosylceramide galactohydrolase | H2O + GM1 -> beta D-Galactose + GM2 | cytosol | 3.2.1.23 | CP010523_2_1027 or CP010523_2_1044 or CP010523_2_1290 or CP010523_2_1553 or CP010523_2_2258 or CP010523_2_2446 or CP010523_2_2631 or CP010523_2_3951 or CP010523_2_4633 or CP010523_2_776 | -
rxn15484_c0: D-Galactosyl-N-acetyl-D-galactosaminyl-(N-acetylneuraminyl)-D- galactosyl-D-glucosylceramide galactohydrolase | H2O + GM1 -> GM2 + alpha-D-Galactose | cytosol | 3.2.1.23 | CP010523_2_1027 or CP010523_2_1044 or CP010523_2_1290 or CP010523_2_1553 or CP010523_2_2258 or CP010523_2_2446 or CP010523_2_2631 or CP010523_2_3951 or CP010523_2_4633 or CP010523_2_776 | -
rxn15513_c0: Gal-beta1->3GalNAc-beta1->4Gal-beta1->4Glc-beta1->1'Cer galactohydrolase | H2O + GA1 -> beta D-Galactose + GA2 | cytosol | 3.2.1.23 | CP010523_2_1027 or CP010523_2_1044 or CP010523_2_1290 or CP010523_2_1553 or CP010523_2_2258 or CP010523_2_2446 or CP010523_2_2631 or CP010523_2_3951 or CP010523_2_4633 or CP010523_2_776 | -
rxn15514_c0: Gal-beta1->3GalNAc-beta1->4Gal-beta1->4Glc-beta1->1'Cer galactohydrolase | H2O + GA1 -> GA2 + alpha-D-Galactose | cytosol | 3.2.1.23 | CP010523_2_1027 or CP010523_2_1044 or CP010523_2_1290 or CP010523_2_1553 or CP010523_2_2258 or CP010523_2_2446 or CP010523_2_2631 or CP010523_2_3951 or CP010523_2_4633 or CP010523_2_776 | -
rxn15541_c0: R05549 | H2O + Manninotriose -> Melibiose + alpha-D-Galactose | cytosol | 3.2.1.22 | CP010523_2_4732 or CP010523_2_5008 | -

Genes: CP010523_2_3272, CP010523_2_1027, CP010523_2_1044, CP010523_2_1290, CP010523_2_1553, CP010523_2_2258, CP010523_2_2446, CP010523_2_2631, CP010523_2_3951, CP010523_2_4633, CP010523_2_776, CP010523_2_4732, CP010523_2_5008